Terpenoid backbone biosynthesis in Clostridium botulinum (strain H04402 065 / Type A5)
Subsystem of Path2Models BMID000000142836, a genome-scale metabolic model of Clostridium botulinum (strain H04402 065 / Type A5). It holds 16 reactions and 12 genes.
The model assigns no subsystems; reactions are grouped by the KEGG pathway of their KEGG reaction, so a group may be only a fragment of its pathway. Arrows are two-way because the pipeline did not curate directions.

1. Acetyl-CoA:acetyl-CoA C-acetyltransferase, EC 2.3.1.16, 2.3.1.9
   CoA + acetoacetyl-CoA(4-) <=> 2 acetyl-CoA(4-)  (intracellular)
   Genes: H04402_03288
   KEGG R00238

2. 1-Deoxy-D-xylulose-5-phosphate pyruvate-lyase (carboxylating), EC 2.2.1.7
   H(+) + pyruvate + D-glyceraldehyde 3-phosphate <=> CO(2) + 1-deoxy-D-xylulose 5-phosphate(2-)  (intracellular)
   Genes: H04402_01890
   KEGG R05636

3. 1-Deoxy-D-xylulose-5-phosphate isomeroreductase, EC 1.1.1.267
   H(+) + NADPH + 1-deoxy-D-xylulose 5-phosphate(2-) <=> 2-C-methyl-D-erythritol 4-phosphate(2-) + NADP(+)  (intracellular)
   Genes: H04402_02453
   KEGG R05688

4. CTP: 2-C-Methyl-D-erythritol 4-phosphate cytidylyltransferase, EC 2.7.7.60
   H(+) + diphosphate(3-) + 4-CDP-2-C-methyl-D-erythritol(2-) <=> H(+) + 2-C-methyl-D-erythritol 4-phosphate(2-) + CTP(3-)  (intracellular)
   Genes: H04402_03609
   KEGG R05633

5. dimethyallyl diphosphate:NADP+ oxidoreductase, EC 1.17.1.2
   Dimethylallyl diphosphate + H2O + NADP(+) <=> H(+) + NADPH + 1-hydroxy-2-methyl-2-(E)-butenyl 4-diphosphate  (intracellular)
   Genes: H04402_01803
   KEGG R07219

6. (E)-4-hydroxy-3-methylbut-2-en-1-yl-diphosphate:oxidized ferredoxin oxidoreductase (hydrating), EC 1.17.7.1
   H(+) + 2-C-methyl-D-erythritol 2,4-cyclic diphosphate(2-) + 2 reduced ferredoxin <=> 2 oxidized ferredoxin + H2O + 1-hydroxy-2-methyl-2-(E)-butenyl 4-diphosphate  (intracellular)
   Genes: H04402_02451
   KEGG R08689

7. R08210, EC 1.17.1.2
   Dimethylallyl diphosphate + H2O + NAD(+) <=> H(+) + NADH(2-) + 1-hydroxy-2-methyl-2-(E)-butenyl 4-diphosphate  (intracellular)
   Genes: H04402_01803
   KEGG R08210

8. isopentenyl-diphosphate:NAD(P)+ oxidoreductase, EC 1.17.1.2
   H2O + NADP(+) + Isopentenyl diphosphate <=> H(+) + NADPH + 1-hydroxy-2-methyl-2-(E)-butenyl 4-diphosphate  (intracellular)
   Genes: H04402_01803
   KEGG R05884

9. isopentenyl-diphosphate:NAD+ oxidoreductase, EC 1.17.1.2
   H2O + NAD(+) + Isopentenyl diphosphate <=> H(+) + NADH(2-) + 1-hydroxy-2-methyl-2-(E)-butenyl 4-diphosphate  (intracellular)
   Genes: H04402_01803
   KEGG R08209

10. ATP:4-(Cytidine 5'-diphospho)-2-C-methyl-D-erythritol 2-phosphotransferase, EC 2.7.1.148
   H(+) + 4-CDP-2-C-methyl-D-erythritol 2-phosphate + ADP <=> 4-CDP-2-C-methyl-D-erythritol(2-) + ATP  (intracellular)
   Genes: H04402_00113
   KEGG R05634

11. 2-Phospho-4-(cytidine 5'-diphospho)-2-C-methyl-D-erythritol CMP-lyase (cyclizing), EC 4.6.1.12
   4-CDP-2-C-methyl-D-erythritol 2-phosphate <=> 2-C-methyl-D-erythritol 2,4-cyclic diphosphate(2-) + CMP  (intracellular)
   Genes: H04402_00060
   KEGG R05637

12. GPPSYN-RXN, EC 2.5.1.1, 2.5.1.10, 2.5.1.29
   Dimethylallyl diphosphate + Isopentenyl diphosphate <=> Geranyl diphosphate + diphosphate(3-)  (intracellular)
   Genes: H04402_01892
   KEGG R01658

13. Geranyl-diphosphate:isopentenyl-diphosphate geranyltrans-transferase, EC 2.5.1.1, 2.5.1.10, 2.5.1.29
   Geranyl diphosphate + Isopentenyl diphosphate <=> diphosphate(3-) + Farnesyl diphosphate  (intracellular)
   Genes: H04402_01892
   KEGG R02003

14. (2E,6E)-farnesyl-diphosphate:isopentenyl-diphosphate cistransferase (adding 8 isopentenyl units), EC 2.5.1.31
   Farnesyl diphosphate + 8 Isopentenyl diphosphate <=> 8 diphosphate(3-) + Undecaprenyl diphosphate  (intracellular)
   Genes: H04402_01398 or H04402_02458
   KEGG R06447

15. trans,trans-Farnesyl-diphosphate:isopentenyl-diphosphate farnesyltranstransferase, EC 2.5.1.29
   Farnesyl diphosphate + Isopentenyl diphosphate <=> diphosphate(3-) + Geranylgeranyl diphosphate  (intracellular)
   Genes: H04402_01892
   KEGG R02061

16. (2E,6E)-farnesyl-diphosphate:isopentenyl-diphosphate farnesyltranstransferase (adding 4 isopentenyl units), EC 2.5.1.30
   Farnesyl diphosphate + 4 Isopentenyl diphosphate <=> 4 diphosphate(3-) + all-trans-Heptaprenyl diphosphate  (intracellular)
   Genes: H04402_00387
   KEGG R09247